filtered-Reactions.tbl (DriesClose/Validation-PaRMMoSaHN): PWY-8427
Organism: an organism or community that the file does not name
13 reactions and 3 genes.

reaction | equation | compartment | EC | gene rule | PMID
(3R)-3-Hydroxybutanoyl-[acyl-carrier-protein] hydro-lyase | (R)-3-Hydroxybutanoyl-[acyl-carrier protein] => H2O + But-2-enoyl-[acyl-carrier protein] | cytosol | 4.2.1.59, 4.2.1.58, 4.2.1.60, 4.2.1.61 | EABAIN_02765 or EABAIN_04210 | -
3-hydroxyacyl-[acyl-carrier-protein] dehydratase (n-C4:0) | (R)-3-Hydroxyacyl-[acyl-carrier protein] <=> H2O + But-2-enoyl-[acyl-carrier protein] | cytosol | 4.2.1.59, 4.2.1.58, 4.2.1.60, 4.2.1.61 | EABAIN_02765 or EABAIN_04210 | -
(3R)-3-Hydroxybutanoyl-[acyl-carrier-protein] hydro-lyase | D-3-Hydroxyhexanoyl-[acp] <=> H2O + (2E)-Hexenoyl-[acp] | cytosol | 4.2.1.59, 4.2.1.58, 4.2.1.60, 4.2.1.61 | EABAIN_02765 or EABAIN_03965 or EABAIN_04210 | -
(3R)-3-Hydroxypalmitoyl-[acyl-carrier-protein] hydro-lyase | R-3-hydroxypalmitoyl-acyl-carrierprotein- <=> H2O + (2E)-Hexadecenoyl-[acp] | cytosol | 4.2.1.59, 4.2.1.58, 4.2.1.60, 4.2.1.61 | EABAIN_02765 or EABAIN_03965 or EABAIN_04210 | -
(3R)-3-Hydroxybutanoyl-[acyl-carrier-protein] hydro-lyase | (R)-3-Hydroxydecanoyl-[acyl-carrier protein] <=> H2O + (2E)-Decenoyl-[acp] | cytosol | 4.2.1.59, 4.2.1.58, 4.2.1.60, 4.2.1.61 | EABAIN_02765 or EABAIN_03965 or EABAIN_04210 | -
(3R)-3-Hydroxybutanoyl-[acyl-carrier-protein] hydro-lyase | (R)-3-Hydroxyoctanoyl-[acyl-carrier protein] => H2O + (2E)-Octenoyl-[acp] | cytosol | 4.2.1.59, 4.2.1.58, 4.2.1.60, 4.2.1.61 | EABAIN_02765 or EABAIN_03965 or EABAIN_04210 | -
(3R)-3-Hydroxypalmitoyl-[acyl-carrier-protein] hydro-lyase | HMA <=> H2O + (2E)-Tetradecenoyl-[acp] | cytosol | 4.2.1.59, 4.2.1.58, 4.2.1.60, 4.2.1.61 | EABAIN_02765 or EABAIN_03965 or EABAIN_04210 | -
(3R)-3-Hydroxypalmitoyl-[acyl-carrier protein] hydro-lyase | R-3-hydroxypalmitoyl-acyl-carrierprotein- <=> H2O + 2-Hexadecenoyl-[acyl-carrier protein] | cytosol | 4.2.1.59, 4.2.1.58, 4.2.1.60, 4.2.1.61 | EABAIN_02765 or EABAIN_04210 | -
3-hydroxyacyl-[acyl-carrier-protein] dehydratase (n-C12:1) | (R)-3-hydroxy-cis-dodec-5-enoyl-[acyl-carrier protein] => H2O + trans-3-cis-5-dodecenoyl-[acyl-carrier protein] | cytosol | 4.2.1.59, 4.2.1.58, 4.2.1.60, 4.2.1.61 | EABAIN_02765 or EABAIN_04210 | -
3-hydroxyacyl-[acyl-carrier-protein] dehydratase (n-C14:1) | (R)-3-hydroxy-cis-myristol-7-eoyl-[acyl-carrier protein] => H2O + trans-3-cis-7-myristoleoyl-[acyl-carrier protein] | cytosol | 4.2.1.59, 4.2.1.58, 4.2.1.60, 4.2.1.61 | EABAIN_02765 or EABAIN_04210 | -
3-hydroxyacyl-[acyl-carrier-protein] dehydratase (n-C16:1) | (R)-3-hydroxy-cis-palm-9-eoyl-[acyl-carrier protein] => H2O + trans-3-cis-9-palmitoleoyl-[acyl-carrier protein] | cytosol | 4.2.1.59, 4.2.1.58, 4.2.1.60, 4.2.1.61 | EABAIN_02765 or EABAIN_04210 | -
3-hydroxyacyl-[acyl-carrier-protein] dehydratase (n-C18:0) | R-3-Hydroxyoctadecanoyl-acyl-carrierprotein- => H2O + trans-octadec-2-enoyl-[acyl-carrier protein] | cytosol | 4.2.1.59, 4.2.1.58, 4.2.1.60, 4.2.1.61 | EABAIN_02765 or EABAIN_04210 | -
3-hydroxyacyl-[acyl-carrier-protein] dehydratase (n-C18:1) | (R)-3-hydroxy-cis-vacc-11-enoyl-[acyl-carrier protein] => H2O + trans-3-cis-11-vacceoyl-[acyl-carrier protein] | cytosol | 4.2.1.59, 4.2.1.58, 4.2.1.60, 4.2.1.61 | EABAIN_02765 or EABAIN_04210 | -

Genes: EABAIN_02765, EABAIN_04210, EABAIN_03965